Transport, periplasmatic in Escherichia coli O104 H4 str 11 4522 (part 3 of 6)
Subsystem of AGORA2 Escherichia coli O104 H4 str 11 4522, a genome-scale metabolic model of Escherichia coli O104 H4 str 11 4522, version 2.01. It holds 1159 reactions.

reaction | equation | compartment | EC | gene rule | PMID
CVM1GLUCtex: cerivastatin-M1-glucuronide diffusion extracellular to periplasm | cerivastatin-M1-glucuronide [extracellular space] <-> cerivastatin-M1-glucuronide [periplasm] | several | - | - | -
CVM1GLUCt2pp: Glucuronate transport in via proton symport cerivastatin-M1-glucuronide, periplasmatic | cerivastatin-M1-glucuronide [periplasm] + H+ [periplasm] -> cerivastatin-M1-glucuronide [cytosol] + H+ [cytosol] | several | - | - | -
CVM23GLUCtex: cerivastatin-M23-glucuronide diffusion extracellular to periplasm | cerivastatin-M23-glucuronide [extracellular space] <-> cerivastatin-M23-glucuronide [periplasm] | several | - | - | -
CVM23GLUCt2pp: Glucuronate transport in via proton symport cerivastatin-M23-glucuronide, periplasmatic | cerivastatin-M23-glucuronide [periplasm] + H+ [periplasm] -> cerivastatin-M23-glucuronide [cytosol] + H+ [cytosol] | several | - | - | -
CYNTtex: Cyanate diffusion extracellular to periplasm | Cyanate [extracellular space] <-> Cyanate [periplasm] | several | - | - | -
CYNTt2pp: Cyanate transport via proton symport, periplasmatic | Cyanate [periplasm] + H+ [periplasm] -> Cyanate [cytosol] + H+ [cytosol] | several | - | - | -
CYTDtex: Cytidine diffusion extracellular to periplasm | Cytidine [extracellular space] <-> Cytidine [periplasm] | several | - | - | -
CYTDt2pp: cytidine transport in via proton symport, periplasmatic | Cytidine [periplasm] + H+ [periplasm] -> Cytidine [cytosol] + H+ [cytosol] | several | - | - | -
CYTDt4pp: Cytidine Transport in via Sodium Symport, periplasmatic | Cytidine [periplasm] + Sodium [periplasm] -> Cytidine [cytosol] + Sodium [cytosol] | several | - | - | -
CZPtex: Clonazepam diffusion extracellular to periplasm | Clonazepam [extracellular space] <-> Clonazepam [periplasm] | several | - | - | -
DAA_GLCtex: Deaminated Amiodarone Glucuronide (M14) diffusion extracellular to periplasm | Deaminated Amiodarone Glucuronide (M14) [extracellular space] <-> Deaminated Amiodarone Glucuronide (M14) [periplasm] | several | - | - | -
DAA_GLCt2pp: Glucuronate transport in via proton symport Deaminated Amiodarone Glucuronide (M14), periplasmatic | Deaminated Amiodarone Glucuronide (M14) [periplasm] + H+ [periplasm] -> Deaminated Amiodarone Glucuronide (M14) [cytosol] + H+ [cytosol] | several | - | - | -
DAAtepp: beta-glucuronidase reaction product export Deaminated Amiodarone (M5), periplasmatic | Deaminated Amiodarone (M5) [cytosol] -> Deaminated Amiodarone (M5) [periplasm] | several | - | - | -
DAAtex: Deaminated Amiodarone (M5) diffusion extracellular to periplasm | Deaminated Amiodarone (M5) [extracellular space] <-> Deaminated Amiodarone (M5) [periplasm] | several | - | - | -
DAD_2tex: 2-deoxyadenosine diffusion extracellular to periplasm | 2-deoxyadenosine [extracellular space] <-> 2-deoxyadenosine [periplasm] | several | - | - | -
DADNt2rpp: deoxyadenosine transport in via proton symport reversible, periplasmatic | 2-deoxyadenosine [periplasm] + H+ [periplasm] <-> 2-deoxyadenosine [cytosol] + H+ [cytosol] | several | - | - | -
DCF_GLCtex: Diclofenac Acyl Glucuronide diffusion extracellular to periplasm | Diclofenac Acyl Glucuronide [extracellular space] <-> Diclofenac Acyl Glucuronide [periplasm] | several | - | - | -
DCF_GLCt2pp: Glucuronate transport in via proton symport Diclofenac Acyl Glucuronide, periplasmatic | Diclofenac Acyl Glucuronide [periplasm] + H+ [periplasm] -> Diclofenac Acyl Glucuronide [cytosol] + H+ [cytosol] | several | - | - | -
DCFtepp: beta-glucuronidase reaction product export Diclofenac, periplasmatic | Diclofenac [cytosol] -> Diclofenac [periplasm] | several | - | - | -
DCFtex: Diclofenac diffusion extracellular to periplasm | Diclofenac [extracellular space] <-> Diclofenac [periplasm] | several | - | - | -
DCHACtex: deoxycholic acid diffusion extracellular to periplasm | deoxycholic acid [extracellular space] <-> deoxycholic acid [periplasm] | several | - | - | -
DCYTtex: Deoxycytidine diffusion extracellular to periplasm | Deoxycytidine [extracellular space] <-> Deoxycytidine [periplasm] | several | - | - | -
DCYTt2rpp: deoxycytidine transport in via proton symport reversible, periplasmatic | Deoxycytidine [periplasm] + H+ [periplasm] <-> Deoxycytidine [cytosol] + H+ [cytosol] | several | - | - | -
DDEA_GLCtex: Di-N-Desethylamiodarone Glucuronide Conjugate (DDEA_Glc)  diffusion extracellular to periplasm | Di-N-Desethylamiodarone Glucuronide Conjugate (DDEA_Glc) [extracellular space] <-> Di-N-Desethylamiodarone Glucuronide Conjugate (DDEA_Glc) [periplasm] | several | - | - | -
DDEA_GLCt2pp: Glucuronate transport in via proton symport Di-N-Desethylamiodarone Glucuronide Conjugate (DDEA_Glc), periplasmatic | Di-N-Desethylamiodarone Glucuronide Conjugate (DDEA_Glc) [periplasm] + H+ [periplasm] -> Di-N-Desethylamiodarone Glucuronide Conjugate (DDEA_Glc) [cytosol] + H+ [cytosol] | several | - | - | -
DDEAtepp: beta-glucuronidase reaction product export Di-N-Desethylamiodarone (DDEA), periplasmatic | Di-N-Desethylamiodarone (DDEA) [cytosol] -> Di-N-Desethylamiodarone (DDEA) [periplasm] | several | - | - | -
DDEAtex: Di-N-Desethylamiodarone (DDEA)  diffusion extracellular to periplasm | Di-N-Desethylamiodarone (DDEA) [extracellular space] <-> Di-N-Desethylamiodarone (DDEA) [periplasm] | several | - | - | -
DES_ASTZL_GLCtex: Desmethylastemozole Glucuronide diffusion extracellular to periplasm | Desmethylastemozole Glucuronide [extracellular space] <-> Desmethylastemozole Glucuronide [periplasm] | several | - | - | -
DES_ASTZL_GLCt2pp: Glucuronate transport in via proton symport Desmethylastemozole Glucuronide, periplasmatic | Desmethylastemozole Glucuronide [periplasm] + H+ [periplasm] -> Desmethylastemozole Glucuronide [cytosol] + H+ [cytosol] | several | - | - | -
DES_ASTZLtepp: beta-glucuronidase reaction product export Desmethylastemizole, periplasmatic | Desmethylastemizole [cytosol] -> Desmethylastemizole [periplasm] | several | - | - | -
DES_ASTZLtex: Desmethylastemizole diffusion extracellular to periplasm | Desmethylastemizole [extracellular space] <-> Desmethylastemizole [periplasm] | several | - | - | -
DFDCYTDtex: Gemcitabine diffusion extracellular to periplasm | Gemcitabine [extracellular space] <-> Gemcitabine [periplasm] | several | - | - | -
DFDCYTDDepp: Cytidine Deaminase (Gemcitabine), periplasmatic | Gemcitabine + H2O + H+ -> 2,2-Difluorodeoxyuridine + Ammonium | periplasm | - | - | -
DFDURItex: 2,2-Difluorodeoxyuridine diffusion extracellular to periplasm | 2,2-Difluorodeoxyuridine [extracellular space] <-> 2,2-Difluorodeoxyuridine [periplasm] | several | - | - | -
DGCHOLtex: glycochenodeoxycholate diffusion extracellular to periplasm | glycochenodeoxycholate [extracellular space] <-> glycochenodeoxycholate [periplasm] | several | - | - | -
DGSNtex: Deoxyguanosine diffusion extracellular to periplasm | Deoxyguanosine [extracellular space] <-> Deoxyguanosine [periplasm] | several | - | - | -
DGSNt2pp: deoxyguanosine transport in via proton symport, periplasmatic | Deoxyguanosine [periplasm] + H+ [periplasm] -> Deoxyguanosine [cytosol] + H+ [cytosol] | several | - | - | -
DH5FURAtex: 5,6-Dihydro-5-fluorouracil diffusion extracellular to periplasm | 5,6-Dihydro-5-fluorouracil [extracellular space] <-> 5,6-Dihydro-5-fluorouracil [periplasm] | several | - | - | -
DH5FURAtpp: 5,6-Dihydro 5-Fluoro Uracil Transport via Faciliated Diffusion, periplasmatic | 5,6-Dihydro-5-fluorouracil [periplasm] <-> 5,6-Dihydro-5-fluorouracil [cytosol] | several | - | - | -
DHCINNMtex: 2,3-dihydroxicinnamic acid diffusion extracellular to periplasm | 2,3-dihydroxicinnamic acid [extracellular space] <-> 2,3-dihydroxicinnamic acid [periplasm] | several | - | - | -
DHCINNMt2rpp: 2,3-dihydroxicinnamic acid transport in via proton symport reversible, periplasmatic | 2,3-dihydroxicinnamic acid [periplasm] + H+ [periplasm] <-> 2,3-dihydroxicinnamic acid [cytosol] + H+ [cytosol] | several | - | - | -
DHPPPNtex: 3-(2,3-Dihydroxyphenyl)propanoate diffusion extracellular to periplasm | 3-(2,3-Dihydroxyphenyl)propanoate [extracellular space] <-> 3-(2,3-Dihydroxyphenyl)propanoate [periplasm] | several | - | - | -
DHPPPNt2rpp: 3-(2,3-Dihydroxyphenyl)propanoate transport in via proton symport reversible, periplasmatic | 3-(2,3-Dihydroxyphenyl)propanoate [periplasm] + H+ [periplasm] <-> 3-(2,3-Dihydroxyphenyl)propanoate [cytosol] + H+ [cytosol] | several | - | - | -
DIGOXIN_GLCtex: Digoxin 16-Glucuronide diffusion extracellular to periplasm | Digoxin 16-Glucuronide [extracellular space] <-> Digoxin 16-Glucuronide [periplasm] | several | - | - | -
DIGOXIN_GLCt2pp: Glucuronate transport in via proton symport Digoxin 16-Glucuronide, periplasmatic | Digoxin 16-Glucuronide [periplasm] + H+ [periplasm] -> Digoxin 16-Glucuronide [cytosol] + H+ [cytosol] | several | - | - | -
DIGOXINtepp: beta-glucuronidase reaction product export Digoxin, periplasmatic | Digoxin [cytosol] -> Digoxin [periplasm] | several | - | - | -
DIGOXINtex: Digoxin diffusion extracellular to periplasm | Digoxin [extracellular space] <-> Digoxin [periplasm] | several | - | - | -
DINtex: Deoxyinosine diffusion extracellular to periplasm | Deoxyinosine [extracellular space] <-> Deoxyinosine [periplasm] | several | - | - | -
DINSt2pp: deoxyinosine transport in via proton symport, periplasmatic | Deoxyinosine [periplasm] + H+ [periplasm] -> Deoxyinosine [cytosol] + H+ [cytosol] | several | - | - | -
DLB_GLCtex: Deleobuvir Glucuronide diffusion extracellular to periplasm | Deleobuvir Glucuronide [extracellular space] <-> Deleobuvir Glucuronide [periplasm] | several | - | - | -
DLB_GLCt2pp: Glucuronate transport in via proton symport Deleobuvir Glucuronide, periplasmatic | Deleobuvir Glucuronide [periplasm] + H+ [periplasm] -> Deleobuvir Glucuronide [cytosol] + H+ [cytosol] | several | - | - | -
DLBtepp: beta-glucuronidase reaction product export Deleobuvir, periplasmatic | Deleobuvir [cytosol] -> Deleobuvir [periplasm] | several | - | - | -
DLBtex: Deleobuvir diffusion extracellular to periplasm | Deleobuvir [extracellular space] <-> Deleobuvir [periplasm] | several | - | - | -
DMAtex: Dimethylamine diffusion extracellular to periplasm | Dimethylamine [extracellular space] <-> Dimethylamine [periplasm] | several | - | - | -
DMAt2rpp: Dimethylamine transport via proton symport, reversible, periplasmatic | Dimethylamine [periplasm] + H+ [periplasm] <-> Dimethylamine [cytosol] + H+ [cytosol] | several | - | - | -
DMSOtex: Dimethyl sulfoxide diffusion extracellular to periplasm | Dimethyl sulfoxide [extracellular space] <-> Dimethyl sulfoxide [periplasm] | several | - | - | -
DMStex: Dimethyl sulfide diffusion extracellular to periplasm | Dimethyl sulfide [extracellular space] <-> Dimethyl sulfide [periplasm] | several | - | - | -
DNPZ_5DEStepp: beta-glucuronidase reaction product export 5-O-Desmethyl Donepezil, periplasmatic | 5-O-Desmethyl Donepezil [cytosol] -> 5-O-Desmethyl Donepezil [periplasm] | several | - | - | -
DNPZ_5DEStex: 5-O-Desmethyl Donepezil diffusion extracellular to periplasm | 5-O-Desmethyl Donepezil [extracellular space] <-> 5-O-Desmethyl Donepezil [periplasm] | several | - | - | -
DNPZ_6DEStepp: beta-glucuronidase reaction product export 6-O-Desmethyldonepezil, periplasmatic | 6-O-Desmethyldonepezil [cytosol] -> 6-O-Desmethyldonepezil [periplasm] | several | - | - | -
DNPZ_6DEStex: 6-O-Desmethyldonepezil diffusion extracellular to periplasm | 6-O-Desmethyldonepezil [extracellular space] <-> 6-O-Desmethyldonepezil [periplasm] | several | - | - | -
DNPZ_M11tex: Donepezil Metabolite M11 diffusion extracellular to periplasm | Donepezil Metabolite M11 [extracellular space] <-> Donepezil Metabolite M11 [periplasm] | several | - | - | -
DNPZ_M11t2pp: Glucuronate transport in via proton symport Donepezil Metabolite M11, periplasmatic | Donepezil Metabolite M11 [periplasm] + H+ [periplasm] -> Donepezil Metabolite M11 [cytosol] + H+ [cytosol] | several | - | - | -
DNPZ_M12tex: Donepezil Metabolite M12 diffusion extracellular to periplasm | Donepezil Metabolite M12 [extracellular space] <-> Donepezil Metabolite M12 [periplasm] | several | - | - | -
DNPZ_M12t2pp: Glucuronate transport in via proton symport Donepezil Metabolite M12, periplasmatic | Donepezil Metabolite M12 [periplasm] + H+ [periplasm] -> Donepezil Metabolite M12 [cytosol] + H+ [cytosol] | several | - | - | -
DNPZ_M13tex: Donepezil Metabolite M13 diffusion extracellular to periplasm | Donepezil Metabolite M13 [extracellular space] <-> Donepezil Metabolite M13 [periplasm] | several | - | - | -
DNPZ_M13t2pp: Glucuronate transport in via proton symport Donepezil Metabolite M13, periplasmatic | Donepezil Metabolite M13 [periplasm] + H+ [periplasm] -> Donepezil Metabolite M13 [cytosol] + H+ [cytosol] | several | - | - | -
DNPZ_M14tex: Donepezil Metabolite M14 diffusion extracellular to periplasm | Donepezil Metabolite M14 [extracellular space] <-> Donepezil Metabolite M14 [periplasm] | several | - | - | -
DNPZ_M14t2pp: Glucuronate transport in via proton symport Donepezil Metabolite M14, periplasmatic | Donepezil Metabolite M14 [periplasm] + H+ [periplasm] -> Donepezil Metabolite M14 [cytosol] + H+ [cytosol] | several | - | - | -
DNPZ_M9tepp: beta-glucuronidase reaction product export Donepezil Metabolite M9, periplasmatic | Donepezil Metabolite M9 [cytosol] -> Donepezil Metabolite M9 [periplasm] | several | - | - | -
DNPZ_M9tex: Donepezil Metabolite M9 diffusion extracellular to periplasm | Donepezil Metabolite M9 [extracellular space] <-> Donepezil Metabolite M9 [periplasm] | several | - | - | -
DOH_ETR_GLCtex: Etravarine Dihydroxylated Glucuronide diffusion extracellular to periplasm | Etravarine Dihydroxylated Glucuronide [extracellular space] <-> Etravarine Dihydroxylated Glucuronide [periplasm] | several | - | - | -
DOH_ETR_GLCt2pp: Glucuronate transport in via proton symport Etravarine Dihydroxylated Glucuronide, periplasmatic | Etravarine Dihydroxylated Glucuronide [periplasm] + H+ [periplasm] -> Etravarine Dihydroxylated Glucuronide [cytosol] + H+ [cytosol] | several | - | - | -
DOH_ETRtepp: beta-glucuronidase reaction product export Etravarine Dihydroxylated (M4  M5  M6), periplasmatic | Etravarine Dihydroxylated (M4, M5, M6) [cytosol] -> Etravarine Dihydroxylated (M4, M5, M6) [periplasm] | several | - | - | -
DOH_ETRtex: Etravarine Dihydroxylated (M4, M5, M6) diffusion extracellular to periplasm | Etravarine Dihydroxylated (M4, M5, M6) [extracellular space] <-> Etravarine Dihydroxylated (M4, M5, M6) [periplasm] | several | - | - | -
DOH_VCZ_GLCtex: Dihydroxyvoriconazole Glucuronide diffusion extracellular to periplasm | Dihydroxyvoriconazole Glucuronide [extracellular space] <-> Dihydroxyvoriconazole Glucuronide [periplasm] | several | - | - | -
DOH_VCZ_GLCt2pp: Glucuronate transport in via proton symport Dihydroxyvoriconazole Glucuronide, periplasmatic | Dihydroxyvoriconazole Glucuronide [periplasm] + H+ [periplasm] -> Dihydroxyvoriconazole Glucuronide [cytosol] + H+ [cytosol] | several | - | - | -
DOH_VCZtepp: beta-glucuronidase reaction product export Dihydroxyvoriconazole, periplasmatic | Dihydroxyvoriconazole [cytosol] -> Dihydroxyvoriconazole [periplasm] | several | - | - | -
DOH_VCZtex: Dihydroxyvoriconazole diffusion extracellular to periplasm | Dihydroxyvoriconazole [extracellular space] <-> Dihydroxyvoriconazole [periplasm] | several | - | - | -
DRIBtex: 2-deoxy-D-ribose diffusion extracellular to periplasm | 2-deoxy-D-ribose [extracellular space] <-> 2-deoxy-D-ribose [periplasm] | several | - | - | -
DRIBabcpp: Deoxyribose transport via ABC system, periplasmatic | ATP [cytosol] + 2-deoxy-D-ribose [periplasm] + H2O [cytosol] -> ADP [cytosol] + 2-deoxy-D-ribose [cytosol] + H+ [cytosol] + phosphate [cytosol] | several | - | - | -
DURItex: Deoxyuridine diffusion extracellular to periplasm | Deoxyuridine [extracellular space] <-> Deoxyuridine [periplasm] | several | - | - | -
DURIt2pp: deoxyuridine transport in via proton symport, periplasmatic | Deoxyuridine [periplasm] + H+ [periplasm] -> Deoxyuridine [cytosol] + H+ [cytosol] | several | - | - | -
DXO_GLCtex: Dextrorphan O-Glucuronide diffusion extracellular to periplasm | Dextrorphan O-Glucuronide [extracellular space] <-> Dextrorphan O-Glucuronide [periplasm] | several | - | - | -
DXO_GLCt2pp: Glucuronate transport in via proton symport Dextrorphan O-Glucuronide, periplasmatic | Dextrorphan O-Glucuronide [periplasm] + H+ [periplasm] -> Dextrorphan O-Glucuronide [cytosol] + H+ [cytosol] | several | - | - | -
DXOtepp: beta-glucuronidase reaction product export Dextrorphan, periplasmatic | Dextrorphan [cytosol] -> Dextrorphan [periplasm] | several | - | - | -
DXOtex: Dextrorphan diffusion extracellular to periplasm | Dextrorphan [extracellular space] <-> Dextrorphan [periplasm] | several | - | - | -
EFV_GLCtex: Efavirenz Glucuronide diffusion extracellular to periplasm | Efavirenz Glucuronide [extracellular space] <-> Efavirenz Glucuronide [periplasm] | several | - | - | -
EFV_GLCt2pp: Glucuronate transport in via proton symport Efavirenz Glucuronide, periplasmatic | Efavirenz Glucuronide [periplasm] + H+ [periplasm] -> Efavirenz Glucuronide [cytosol] + H+ [cytosol] | several | - | - | -
EFVtepp: beta-glucuronidase reaction product export Efavirenz, periplasmatic | Efavirenz [cytosol] -> Efavirenz [periplasm] | several | - | - | -
EFVtex: Efavirenz diffusion extracellular to periplasm | Efavirenz [extracellular space] <-> Efavirenz [periplasm] | several | - | - | -
ELTR_GLCtex: Eltrombopag Glucuronide (M2) diffusion extracellular to periplasm | Eltrombopag Glucuronide (M2) [extracellular space] <-> Eltrombopag Glucuronide (M2) [periplasm] | several | - | - | -
ELTR_GLCt2pp: Glucuronate transport in via proton symport Eltrombopag Glucuronide (M2), periplasmatic | Eltrombopag Glucuronide (M2) [periplasm] + H+ [periplasm] -> Eltrombopag Glucuronide (M2) [cytosol] + H+ [cytosol] | several | - | - | -
ELTR_M3tex: Eltrombopag M3 (Glucuronide Conjugate) diffusion extracellular to periplasm | Eltrombopag M3 (Glucuronide Conjugate) [extracellular space] <-> Eltrombopag M3 (Glucuronide Conjugate) [periplasm] | several | - | - | -
ELTR_M3t2pp: Glucuronate transport in via proton symport Eltrombopag M3 (Glucuronide Conjugate), periplasmatic | Eltrombopag M3 (Glucuronide Conjugate) [periplasm] + H+ [periplasm] -> Eltrombopag M3 (Glucuronide Conjugate) [cytosol] + H+ [cytosol] | several | - | - | -
ELTR_M4tex: Eltrombopag M4 (Glucuronide Conjugate) diffusion extracellular to periplasm | Eltrombopag M4 (Glucuronide Conjugate) [extracellular space] <-> Eltrombopag M4 (Glucuronide Conjugate) [periplasm] | several | - | - | -
ELTR_M4t2pp: Glucuronate transport in via proton symport Eltrombopag M4 (Glucuronide Conjugate), periplasmatic | Eltrombopag M4 (Glucuronide Conjugate) [periplasm] + H+ [periplasm] -> Eltrombopag M4 (Glucuronide Conjugate) [cytosol] + H+ [cytosol] | several | - | - | -
ELTRtepp: beta-glucuronidase reaction product export Eltrombopag, periplasmatic | Eltrombopag [cytosol] -> Eltrombopag [periplasm] | several | - | - | -
ELTRtex: Eltrombopag diffusion extracellular to periplasm | Eltrombopag [extracellular space] <-> Eltrombopag [periplasm] | several | - | - | -
ESTRADIOLGLCtex: 17beta-estradiol 3-glucosiduronic acid diffusion extracellular to periplasm | 17beta-estradiol 3-glucosiduronic acid [extracellular space] <-> 17beta-estradiol 3-glucosiduronic acid [periplasm] | several | - | - | -
ESTRADIOLGLCt2ipp: Glucuronate transport in via proton symport estradiol-17-glucuronide, periplasmatic | 17beta-estradiol 3-glucosiduronic acid [periplasm] + H+ [periplasm] -> 17beta-estradiol 3-glucosiduronic acid [cytosol] + H+ [cytosol] | several | - | - | -
ESTRADIOLtepp: beta-glucuronidase reaction product export estradiol, periplasmatic | Estradiol c [cytosol] -> Estradiol c [periplasm] | several | - | - | -
ESTRADIOLtex: estradiol diffusion extracellular to periplasm | Estradiol c [extracellular space] <-> Estradiol c [periplasm] | several | - | - | -
ESTRIOLGLCtex: 16-Glucuronide-estriol diffusion extracellular to periplasm | 16-Glucuronide-estriol [extracellular space] <-> 16-Glucuronide-estriol [periplasm] | several | - | - | -
ESTRIOLGLCt2pp: Glucuronate transport in via proton symport estriol-16-glucuronide, periplasmatic | 16-Glucuronide-estriol [periplasm] + H+ [periplasm] -> 16-Glucuronide-estriol [cytosol] + H+ [cytosol] | several | - | - | -
ESTRIOLtepp: beta-glucuronidase reaction product export estriol, periplasmatic | Estriol c [cytosol] -> Estriol c [periplasm] | several | - | - | -
ESTRIOLtex: estriol diffusion extracellular to periplasm | Estriol c [extracellular space] <-> Estriol c [periplasm] | several | - | - | -
ESTRONEGLCtex: estrone 3-glucosiduronic acid diffusion extracellular to periplasm | estrone 3-glucosiduronic acid [extracellular space] <-> estrone 3-glucosiduronic acid [periplasm] | several | - | - | -
ESTRONEGLCt2pp: Glucuronate transport in via proton symport Estrone-3-glucuronide, periplasmatic | estrone 3-glucosiduronic acid [periplasm] + H+ [periplasm] -> estrone 3-glucosiduronic acid [cytosol] + H+ [cytosol] | several | - | - | -
ESTRONEtex: estrone diffusion extracellular to periplasm | Estrone cytosol [extracellular space] <-> Estrone cytosol [periplasm] | several | - | - | -
ESTRONEtpp: beta-glucuronidase reaction product export estrone, periplasmatic | Estrone cytosol [cytosol] -> Estrone cytosol [periplasm] | several | - | - | -
ETHAtex: etha[c] diffusion extracellular to periplasm | Ethanolamine [extracellular space] <-> Ethanolamine [periplasm] | several | - | - | -
ETHAt2pp: Ethanolamine transport in via proton symport, periplasmatic | Ethanolamine [periplasm] + H+ [periplasm] -> Ethanolamine [cytosol] + H+ [cytosol] | several | - | - | -
ETHSO3tex: ethanesulfonate diffusion extracellular to periplasm | ethanesulfonate [extracellular space] <-> ethanesulfonate [periplasm] | several | - | - | -
ETHSO3abcpp: ethanesulfonate transport via ABC system, periplasmatic | ATP [cytosol] + ethanesulfonate [periplasm] + H2O [cytosol] -> ADP [cytosol] + ethanesulfonate [cytosol] + H+ [cytosol] + phosphate [cytosol] | several | - | - | -
ETOHtex: ethanol diffusion extracellular to periplasm | Ethanol [extracellular space] <-> Ethanol [periplasm] | several | - | - | -
ETOHt2rpp: ethanol reversible transport via proton symport, periplasmatic | Ethanol [periplasm] + H+ [periplasm] <-> Ethanol [cytosol] + H+ [cytosol] | several | - | - | -
EZTMB_GLCtex: Ezetimibe Glucuronide diffusion extracellular to periplasm | Ezetimibe Glucuronide [extracellular space] <-> Ezetimibe Glucuronide [periplasm] | several | - | - | -
EZTMB_GLCt2pp: Glucuronate transport in via proton symport Ezetimibe Glucuronide, periplasmatic | Ezetimibe Glucuronide [periplasm] + H+ [periplasm] -> Ezetimibe Glucuronide [cytosol] + H+ [cytosol] | several | - | - | -
EZTMBtepp: beta-glucuronidase reaction product export Ezetimibe, periplasmatic | Ezetimibe [cytosol] -> Ezetimibe [periplasm] | several | - | - | -
EZTMBtex: Ezetimibe diffusion extracellular to periplasm | Ezetimibe [extracellular space] <-> Ezetimibe [periplasm] | several | - | - | -
FALDtex: formaldehyde diffusion extracellular to periplasm | formaldehyde [extracellular space] <-> formaldehyde [periplasm] | several | - | - | -
r1421pp: Free Diffusion, periplasmatic | formaldehyde [periplasm] <-> formaldehyde [cytosol] | several | - | - | -
FCSNtex: 5-Fluorocytosine diffusion extracellular to periplasm | 5-Fluorocytosine [extracellular space] <-> 5-Fluorocytosine [periplasm] | several | - | - | -
FCSNtpp: 5-fluorocytosine transport via Faciliated Diffusion, periplasmatic | 5-Fluorocytosine [periplasm] <-> 5-Fluorocytosine [cytosol] | several | - | - | -
FE2tex: Fe2+ diffusion extracellular to periplasm | Fe2+ [extracellular space] <-> Fe2+ [periplasm] | several | - | - | -
FE2abcpp: iron (II) transport via ABC system, periplasmatic | ATP [cytosol] + Fe2+ [periplasm] + H2O [cytosol] -> ADP [cytosol] + Fe2+ [cytosol] + H+ [cytosol] + phosphate [cytosol] | several | - | - | -
FE3tex: Fe3+ diffusion extracellular to periplasm | Fe3+ [extracellular space] <-> Fe3+ [periplasm] | several | - | - | -
FE3abcpp: iron (III) transport via ABC system, periplasmatic | ATP [cytosol] + Fe3+ [periplasm] + H2O [cytosol] -> ADP [cytosol] + Fe3+ [cytosol] + H+ [cytosol] + phosphate [cytosol] | several | 3.6.3.30 | - | -
FE3t4pp: iron III transport, periplasmatic | Fe3+ [periplasm] -> Fe3+ [cytosol] | several | - | - | -
FECRMtex: Ferrichrome diffusion extracellular to periplasm | Ferrichrome [extracellular space] <-> Ferrichrome [periplasm] | several | - | - | -
FECRMabcpp: Ferrichrome transport via ABC module, periplasmatic | ATP [cytosol] + Ferrichrome [periplasm] + H2O [cytosol] -> ADP [cytosol] + Ferrichrome [cytosol] + H+ [cytosol] + phosphate [cytosol] | several | 3.6.3.34 | - | -
FOLtepp: Folate secretion, periplasmatic | Folate [cytosol] -> Folate [periplasm] | several | - | - | -
FOLtex: Folate diffusion extracellular to periplasm | Folate [extracellular space] <-> Folate [periplasm] | several | - | - | -
FORtex: Formate diffusion extracellular to periplasm | Formate [extracellular space] <-> Formate [periplasm] | several | - | - | -
FORt2rpp: formate transport in via proton symport, periplasmatic | Formate [periplasm] + H+ [periplasm] <-> Formate [cytosol] + H+ [cytosol] | several | - | - | -
FRUURtex: D-Fructuronate diffusion extracellular to periplasm | D-Fructuronate [extracellular space] <-> D-Fructuronate [periplasm] | several | - | - | -
FRUURt2rpp: D-fructuronate transport via proton symport, reversible, periplasmatic | D-Fructuronate [periplasm] + H+ [periplasm] <-> D-Fructuronate [cytosol] + H+ [cytosol] | several | - | - | -
FRUtex: D-Fructose diffusion extracellular to periplasm | D-Fructose [extracellular space] <-> D-Fructose [periplasm] | several | - | - | -
FRUptspp: D-fructose transport via PEP:Pyr PTS, periplasmatic | D-Fructose [periplasm] + Phosphoenolpyruvate [cytosol] -> D-Fructose 1-phosphate [cytosol] + Pyruvate [cytosol] | several | - | - | -
FUC1P_Ltex: L-Fucose 1-phosphate diffusion extracellular to periplasm | L-Fucose 1-phosphate [extracellular space] <-> L-Fucose 1-phosphate [periplasm] | several | - | - | -
F1PPtpp: Fucose 1-phosphate transport via phosphate antiport, periplasmatic | L-Fucose 1-phosphate [periplasm] + 2 phosphate [cytosol] <-> L-Fucose 1-phosphate [cytosol] + 2 phosphate [periplasm] | several | - | - | -
FUMtex: Fumarate diffusion extracellular to periplasm | Fumarate [extracellular space] <-> Fumarate [periplasm] | several | - | - | -
FUMt2_2pp: Fumarate transport via proton symport (2 H), periplasmatic | Fumarate [periplasm] + 2 H+ [periplasm] -> Fumarate [cytosol] + 2 H+ [cytosol] | several | - | - | -
FUMtpp: Fumarate transport via diffusion, periplasmatic | Fumarate [cytosol] <-> Fumarate [periplasm] | several | - | - | -
FUMt2pp: fumarate irreversible transport via symport, periplasmatic | Fumarate [periplasm] + H+ [periplasm] -> Fumarate [cytosol] + H+ [cytosol] | several | - | - | -
FVSGLUCtex: fluvstatin-glucuronide diffusion extracellular to periplasm | fluvstatin-glucuronide [extracellular space] <-> fluvstatin-glucuronide [periplasm] | several | - | - | -
FVSGLUCt2pp: Glucuronate transport in via proton symport fluvstatin-glucuronide, periplasmatic | fluvstatin-glucuronide [periplasm] + H+ [periplasm] -> fluvstatin-glucuronide [cytosol] + H+ [cytosol] | several | - | - | -
FVSTETGLUtex: des-isopropyl-dihydro-fluvastatin-tetranor-glucuronide diffusion extracellular to periplasm | des-isopropyl-dihydro-fluvastatin-tetranor-glucuronide [extracellular space] <-> des-isopropyl-dihydro-fluvastatin-tetranor-glucuronide [periplasm] | several | - | - | -
FVSTETGLUt2pp: Glucuronate transport in via proton symport des-isopropyl-dihydro-fluvastatin-tetranor-glucuronide, periplasmatic | des-isopropyl-dihydro-fluvastatin-tetranor-glucuronide [periplasm] + H+ [periplasm] -> des-isopropyl-dihydro-fluvastatin-tetranor-glucuronide [cytosol] + H+ [cytosol] | several | - | - | -
FVSTETtepp: beta-glucuronidase reaction product export des-isopropyl-dihydro-fluvastatin-tetranor, periplasmatic | des-isopropyl-dihydro-fluvastatin-tetranor [cytosol] -> des-isopropyl-dihydro-fluvastatin-tetranor [periplasm] | several | - | - | -
FVSTETtex: des-isopropyl-dihydro-fluvastatin-tetranor diffusion extracellular to periplasm | des-isopropyl-dihydro-fluvastatin-tetranor [extracellular space] <-> des-isopropyl-dihydro-fluvastatin-tetranor [periplasm] | several | - | - | -
FVStepp: beta-glucuronidase reaction product export fluvastatin, periplasmatic | fluvastatin [cytosol] -> fluvastatin [periplasm] | several | - | - | -
FVStex: fluvastatin diffusion extracellular to periplasm | fluvastatin [extracellular space] <-> fluvastatin [periplasm] | several | - | - | -
G6Ptex: D-Glucose 6-phosphate diffusion extracellular to periplasm | D-Glucose 6-phosphate [extracellular space] <-> D-Glucose 6-phosphate [periplasm] | several | - | - | -
G6Pt6_2pp: Glucose-6-phosphate transport via phosphate antiport, periplasmatic | D-Glucose 6-phosphate [periplasm] + 2 phosphate [cytosol] -> D-Glucose 6-phosphate [cytosol] + 2 phosphate [periplasm] | several | - | - | -
GALCTN_Dtex: D-Galactonate diffusion extracellular to periplasm | D-Galactonate [extracellular space] <-> D-Galactonate [periplasm] | several | - | - | -
GALCTNt2rpp: D-galactonate transport via proton symport, reversible, periplasmatic | D-Galactonate [periplasm] + H+ [periplasm] <-> D-Galactonate [cytosol] + H+ [cytosol] | several | - | - | -
GALCT_Dtex: D-Galactarate diffusion extracellular to periplasm | D-Galactarate [extracellular space] <-> D-Galactarate [periplasm] | several | - | - | -
GALACtpp: galactarate transport in via proton symport, periplasmatic | D-Galactarate [periplasm] + H+ [periplasm] <-> D-Galactarate [cytosol] + H+ [cytosol] | several | - | - | -
GALTtex: galactitol diffusion extracellular to periplasm | galactitol [extracellular space] <-> galactitol [periplasm] | several | - | - | -
GALTptspp: Galactitol transport via PEP:Pyr PTS, periplasmatic | galactitol [periplasm] + Phosphoenolpyruvate [cytosol] -> Galactitol 1-phosphate [cytosol] + Pyruvate [cytosol] | several | - | - | -
GALURt2rpp: galacturonate transport in via proton symport, periplasmatic | D-Galacturonate [cytosol] + H+ [cytosol] <-> D-Galacturonate [periplasm] + H+ [periplasm] | several | - | - | -
GALURtex: D-Galacturonate diffusion extracellular to periplasm | D-Galacturonate [extracellular space] <-> D-Galacturonate [periplasm] | several | - | - | -
GALtex: D-Galactose diffusion extracellular to periplasm | D-Galactose [extracellular space] <-> D-Galactose [periplasm] | several | - | - | -
GALabcpp: D-galactose transport via ABC system, periplasmatic | ATP [cytosol] + D-Galactose [periplasm] + H2O [cytosol] -> ADP [cytosol] + D-Galactose [cytosol] + H+ [cytosol] + phosphate [cytosol] | several | 3.6.3.17 | - | -
GALt1rpp: Galactose Transport (Uniport), periplasmatic | D-Galactose [periplasm] <-> D-Galactose [cytosol] | several | - | - | -
GALt2_2ipp: D-Galactose Transport via Proton Symport, periplasmatic | D-Galactose [periplasm] + 2 H+ [periplasm] -> D-Galactose [cytosol] + 2 H+ [cytosol] | several | - | - | -
GAMtex: D-Glucosamine diffusion extracellular to periplasm | D-Glucosamine [extracellular space] <-> D-Glucosamine [periplasm] | several | - | - | -
GAMptspp: D-glucosamine transport via PEP:Pyr PTS, periplasmatic | D-Glucosamine [periplasm] + Phosphoenolpyruvate [cytosol] -> D-Glucosamine 6-phosphate [cytosol] + Pyruvate [cytosol] | several | - | - | -
GBBTNtpp: gamma-butyrobetaine transport, periplasmatic | gamma-butyrobetaine [cytosol] -> gamma-butyrobetaine [periplasm] | several | - | - | -
GCHOLAtex: Glycocholate diffusion extracellular to periplasm | glycocholate [extracellular space] <-> glycocholate [periplasm] | several | - | - | -
GLC3MEACPtex: glucuronide-conjugate of 3-methoxy-acetaminophen diffusion extracellular to periplasm | glucuronide-conjugate of 3-methoxy-acetaminophen [extracellular space] <-> glucuronide-conjugate of 3-methoxy-acetaminophen [periplasm] | several | - | - | -
GLC3MEACPt2pp: Glucuronate transport in via proton symport glucuronide-conjugate of 3-methoxy-acetaminophen, periplasmatic | glucuronide-conjugate of 3-methoxy-acetaminophen [periplasm] + H+ [periplasm] -> glucuronide-conjugate of 3-methoxy-acetaminophen [cytosol] + H+ [cytosol] | several | - | - | -
GLCNtex: D-gluconate diffusion extracellular to periplasm | D-gluconate [extracellular space] <-> D-gluconate [periplasm] | several | - | - | -
GLCNt2rpp: D-gluconate transport via proton symport, reversible, periplasmatic | D-gluconate [periplasm] + H+ [periplasm] <-> D-gluconate [cytosol] + H+ [cytosol] | several | - | - | -
GLCRtex: D-glucarate(2-) diffusion extracellular to periplasm | D-glucarate(2-) [extracellular space] <-> D-glucarate(2-) [periplasm] | several | - | - | -
GLCRt2pp: glucarate transport in via proton symport, periplasmatic | D-glucarate(2-) [periplasm] + H+ [periplasm] <-> D-glucarate(2-) [cytosol] + H+ [cytosol] | several | - | - | -
GLCURtex: D-glucuronate diffusion extracellular to periplasm | D-glucuronate [extracellular space] <-> D-glucuronate [periplasm] | several | - | - | -
GLCURt2rpp: glucuronate transport in via proton symport, periplasmatic | D-glucuronate [periplasm] + H+ [periplasm] <-> D-glucuronate [cytosol] + H+ [cytosol] | several | - | - | -
GLC_Dtex: D-glucose diffusion extracellular to periplasm | D-glucose [extracellular space] <-> D-glucose [periplasm] | several | - | - | -
GLCabcpp: D-glucose transport via ABC system, periplasmatic | ATP [cytosol] + D-glucose [periplasm] + H2O [cytosol] -> ADP [cytosol] + D-glucose [cytosol] + H+ [cytosol] + phosphate [cytosol] | several | 3.6.3.17 | - | -
GLCptspp: D-glucose transport via PEP:Pyr PTS, periplasmatic | D-glucose [periplasm] + Phosphoenolpyruvate [cytosol] -> D-Glucose 6-phosphate [cytosol] + Pyruvate [cytosol] | several | - | - | -
GLCt2pp: D-glucose transport in via proton symport, periplasmatic | D-glucose [periplasm] + H+ [periplasm] -> D-glucose [cytosol] + H+ [cytosol] | several | - | - | -
GLN_Ltex: L-glutamine diffusion extracellular to periplasm | L-glutamine [extracellular space] <-> L-glutamine [periplasm] | several | - | - | -
GLNabcpp: L-glutamine transport via ABC system, periplasmatic | ATP [cytosol] + L-glutamine [periplasm] + H2O [cytosol] -> ADP [cytosol] + L-glutamine [cytosol] + H+ [cytosol] + phosphate [cytosol] | several | 3.6.3.21 | - | -
GLNt2rpp: L-glutamine reversible transport via proton symport, periplasmatic | L-glutamine [periplasm] + H+ [periplasm] <-> L-glutamine [cytosol] + H+ [cytosol] | several | - | - | -
GLTMN_GLCtex: Galantamine Glucuronide diffusion extracellular to periplasm | Galantamine Glucuronide [extracellular space] <-> Galantamine Glucuronide [periplasm] | several | - | - | -
GLTMN_GLCt2pp: Glucuronate transport in via proton symport Galantamine Glucuronide, periplasmatic | Galantamine Glucuronide [periplasm] + H+ [periplasm] -> Galantamine Glucuronide [cytosol] + H+ [cytosol] | several | - | - | -
GLTMNtepp: beta-glucuronidase reaction product export Galantamine, periplasmatic | Galantamine [cytosol] -> Galantamine [periplasm] | several | - | - | -
GLTMNtex: Galantamine diffusion extracellular to periplasm | Galantamine [extracellular space] <-> Galantamine [periplasm] | several | - | - | -
GLU_Ltex: L-glutamate diffusion extracellular to periplasm | L-glutamate [extracellular space] <-> L-glutamate [periplasm] | several | - | - | -
GLUabcpp: L-glutamate transport via ABC system, periplasmatic | ATP [cytosol] + L-glutamate [periplasm] + H2O [cytosol] -> ADP [cytosol] + L-glutamate [cytosol] + H+ [cytosol] + phosphate [cytosol] | several | 3.6.3.21 | - | -
GLUt2pp: L-glutamate transport in via proton symport, periplasmatic | L-glutamate [periplasm] + H+ [periplasm] -> L-glutamate [cytosol] + H+ [cytosol] | several | - | - | -
r1144pp: Major Facilitator (Mfs) Tcdb:2.A.18.6.3, periplasmatic | L-glutamate [periplasm] + Sodium [periplasm] -> L-glutamate [cytosol] + Sodium [cytosol] | several | - | - | -
GLYASNtex: Glycyl-L-asparagine diffusion extracellular to periplasm | Glycyl-L-asparagine [extracellular space] <-> Glycyl-L-asparagine [periplasm] | several | - | - | -
GLYASNabcpp: Glycyl-L-asparagine transport via ABC system, periplasmatic | ATP [cytosol] + Glycyl-L-asparagine [periplasm] + H2O [cytosol] -> ADP [cytosol] + Glycyl-L-asparagine [cytosol] + H+ [cytosol] + phosphate [cytosol] | several | - | - | -
GLYASPtex: Glycyl-L-aspartate diffusion extracellular to periplasm | Glycyl-L-aspartate [extracellular space] <-> Glycyl-L-aspartate [periplasm] | several | - | - | -
GLYASPabcpp: Glycyl-L-aspartate transport via ABC system, periplasmatic | ATP [cytosol] + Glycyl-L-aspartate [periplasm] + H2O [cytosol] -> ADP [cytosol] + Glycyl-L-aspartate [cytosol] + H+ [cytosol] + phosphate [cytosol] | several | - | - | -